Path2Models BMID000000142769: Vitamin B6 metabolism
Organism: Sulfolobus acidocaldarius Ron12/I
2 reactions and 4 genes.
The model assigns no subsystems; reactions are grouped by the KEGG pathway of their KEGG reaction, so a group may be only a fragment of its pathway. Arrows are two-way because the pipeline did not curate directions.

reaction | equation | compartment | EC | gene rule | PMID
MNXR60414_i: Pyridoxal 5-phosphate synthase | H(+) + pyridoxal 5'-phosphate + 3 H2O + L-glutamate + phosphate <-> D-ribulose 5-phosphate(2-) + L-glutamine zwitterion + D-glyceraldehyde 3-phosphate | intracellular | 4.3.3.6 | pdxT or pdxS | -
MNXR239_i: O-Phospho-4-hydroxy-L-threonine phospho-lyase (adding water) | H2O + 4-(phosphonooxy)-L-threonine <-> 4-hydroxy-L-threonine + phosphate | intracellular | 4.2.3.1 | SACRON12I_RS04885 or thrC | -

Genes: pdxT, pdxS, SACRON12I_RS04885, thrC